Organism: Homo sapiens
Category: Metabolic

## Summary
A triglyceride (TG, triacylglycerol, TAG, or triacylglyceride) is an ester derived from glycerol and three fatty acids. Triglycerides are the main constituents of body fat in humans and other animals, as well as vegetable fat. They are also present in the blood to enable the bidirectional transference of adipose fat and blood glucose from the liver, and are a major component of human skin oils. (Wikipedia) De novo biosynthesis of triglycerides is also known as the phosphatidic acid pathway, and it is mainly associated with the liver and adipose tissue. All membrane-localized enzymes are coloured dark green in the image. First, dihydroxyacetone phosphate (or glycerone phosphate) from glycolysis is used by the cytosolic enzyme glycerol-3-phosphate dehydrogenase [NAD(+)] to synthesize sn-glycerol 3-phosphate. Second, the mitochondrial outer membrane enzyme glycerol-3-phosphate acyltransferase esterifies an acyl-group to the sn-1 position of sn-glycerol 3-phosphate to form 1-acyl-sn-glycerol 3-phosphate (lysophosphatidic acid or LPA). The next three steps are localized to the endoplasmic reticulum membrane. The enzyme 1-acyl-sn-glycerol-3-phosphate acyltransferase converts LPA into phosphatidic acid (1,2-diacyl-sn-glycerol 3-phosphate) by esterifying an acyl-group to the sn-2 position of the glycerol backbone. Next, magnesium-dependent phosphatidate phosphatase catalyzes the conversion of phosphatidic acid into diacylglycerol. Last, the enzyme diacylglycerol O-acyltransferase synthesizes triacylglycerol from diacylglycerol and a fatty acyl-CoA.

## Proteins
Glycerol-3-phosphate acyltransferase 1, mitochondrial (GPAM, Q9HCL2); Glycerol-3-phosphate dehydrogenase [NAD(+)], cytoplasmic (GPD1, P21695); 1-acyl-sn-glycerol-3-phosphate acyltransferase alpha (AGPAT1, Q99943); Diacylglycerol O-acyltransferase 1 (DGAT1, O75907); Phosphatidate phosphatase LPIN1 (LPIN1, Q14693)

## Metabolites
Coenzyme A; DG(18:0/22:1(13Z)/0:0); Dihydroxyacetone phosphate; Erucoyl-CoA; Glycerol 3-phosphate; Hydrogen Ion; LPA(18:0/0:0); NAD; NADH; Oleoyl-CoA; PA(18:0/22:1(13Z)); Phosphate; Stearoyl-CoA; TG(18:0/22:1(13Z)/18:1(9Z)); Water

## Steps
1. NADH + Dihydroxyacetone phosphate + Hydrogen Ion => NAD + Glycerol 3-phosphate; catalyst: Glycerol-3-phosphate dehydrogenase [NAD(+)], cytoplasmic (GPD1)
2. Stearoyl-CoA + Glycerol 3-phosphate => Coenzyme A + LPA(18:0/0:0); catalyst: Glycerol-3-phosphate acyltransferase 1, mitochondrial (GPAM)
3. LPA(18:0/0:0) + Erucoyl-CoA => Coenzyme A + PA(18:0/22:1(13Z)); catalyst: 1-acyl-sn-glycerol-3-phosphate acyltransferase alpha (AGPAT1)
4. Water + PA(18:0/22:1(13Z)) => DG(18:0/22:1(13Z)/0:0) + Phosphate; catalyst: Phosphatidate phosphatase LPIN1 (LPIN1)
5. DG(18:0/22:1(13Z)/0:0) + Oleoyl-CoA => Coenzyme A + TG(18:0/22:1(13Z)/18:1(9Z)); catalyst: Diacylglycerol O-acyltransferase 1 (DGAT1)

## Linked pathways
Glycolysis via Dihydroxyacetone phosphate

## References
PMID 18238778, PMID 21873652, PMID 16214399, PMID 8944226, PMID 24549054, PMID 7772607, PMID 14702039, PMID 17974005

Pathway: De Novo Triacylglycerol Biosynthesis TG(18:0/22:1(13Z)/18:1(9Z)) (SMP0018539, PW019414)